Purine metabolism in Acinetobacter sp. NIPH 284
Subsystem of 1217704.0 (lanl/friendlyNets), a genome-scale metabolic model of Acinetobacter sp. NIPH 284. It holds 55 reactions and 39 genes.
The model file names no subsystems; reactions are grouped by the subsystem or pathway that their identifiers have in BiGG, VMH, KEGG or MetaCyc, so a group may be only a fragment of its pathway.

- PRPP + HYXN => IMP + PPi + H+ in the cytosol. IMP:diphosphate phospho-D-ribosyltransferase (EC 2.4.2.8), encoded by ENW83364.1.
- GTP + L-Aspartate + IMP => Phosphate + GDP + 2 H+ + Adenylosuccinate in the cytosol. IMP:L-aspartate ligase (GDP-forming) (EC 6.3.4.4), encoded by ENW81629.1.
- Adenylosuccinate <=> AMP + Fumarate in the cytosol. N6-(1,2-dicarboxyethyl)AMP AMP-lyase (fumarate-forming) (EC 4.3.2.2), encoded by ENW83039.1 or ENW83039.1.
- SAICAR <=> H+ + Fumarate + AICAR in the cytosol. 1-(5'-Phosphoribosyl)-5-amino-4-(N-succinocarboxamide)-imidazole AMP-lyase (EC 4.3.2.2), encoded by ENW83039.1.
- 10-Formyltetrahydrofolate + AICAR <=> Tetrahydrofolate + FAICAR in the cytosol. 10-Formyltetrahydrofolate:5'-phosphoribosyl-5-amino-4-imidazolecarboxamide formyltransferase (EC 2.1.2.3), encoded by ENW80423.1.
- 10-Formyltetrahydrofolate + GAR <=> H+ + Tetrahydrofolate + N-Formyl-GAR in the cytosol. 10-Formyltetrahydrofolate:5'-phosphoribosylglycinamide formyltransferase (EC 2.1.2.2), encoded by ENW80373.1.
- H2O + ATP + L-Glutamine + N-Formyl-GAR => ADP + Phosphate + L-Glutamate + H+ + 5'-Phosphoribosylformylglycinamidine in the cytosol. 5'-Phosphoribosylformylglycinamide:L-glutamine amido-ligase (ADP-forming) (EC 6.3.5.3), encoded by ENW80478.1 and ENW80478.1.
- 5'-Phosphoribosylformylglycinamidine + ATP => AIR + ADP + Phosphate + H+ in the cytosol. 2-(Formamido)-N1-(5-phosphoribosyl)acetamidine cyclo-ligase (ADP-forming) (EC 6.3.3.1), encoded by ENW80372.1.
- ATP + H2CO3 + AIR => ADP + Phosphate + H+ + 5-phosphoribosyl-5-carboxyaminoimidazole in the cytosol. 5-amino-1-(5-phospho-D-ribosyl)imidazole:carbon-dioxide ligase (ADP-forming) (EC 6.3.4.18), encoded by ENW83349.1.
- 5-phosphoribosyl-5-carboxyaminoimidazole <=> 5'-Phosphoribosyl-4-carboxy-5-aminoimidazole in the cytosol. 5-carboxyamino-1-(5-phospho-D-ribosyl)imidazole carboxymutase (EC 5.4.99.18), encoded by ENW83350.1.
- 5'-Phosphoribosyl-4-carboxy-5-aminoimidazole + ATP + L-Aspartate => SAICAR + ADP + Phosphate + H+ in the cytosol. 1-(5-Phosphoribosyl)-5-amino-4-carboxyimidazole:L-aspartate ligase (ADP-forming) (EC 6.3.2.6), encoded by ENW84575.1.
- H2O + IMP <=> FAICAR in the cytosol. IMP 1,2-hydrolase (decyclizing) (EC 2.1.2.3, 3.5.4.10), encoded by ENW80423.1.
- H2O + IMP => Phosphate + Inosine in the cytosol. Inosine 5'-monophosphate phosphohydrolase (EC 3.1.3.5, 3.1.3.99), encoded by ENW83048.1 or ENW78546.1.
- H2O + NAD + IMP <=> NADH + H+ + XMP in the cytosol. IMP:NAD+ oxidoreductase (EC 1.1.1.205), encoded by ENW84494.1.
- H2O + ATP + L-Glutamine + XMP => PPi + AMP + L-Glutamate + 3 H+ + GMP in the cytosol. Xanthosine-5'-phosphate:L-glutamine amido-ligase (AMP-forming) (EC 6.3.5.2), encoded by ENW85433.1 or ENW85433.1.
- GMP + H2O => Guanosine + Phosphate in the cytosol. Guanosine 5'-monophosphate phosphohydrolase (EC 3.1.3.5), encoded by ENW83048.1 or ENW78546.1.
- ATP + H+ + GMP <=> ADP + GDP in the cytosol. ATP:GMP phosphotransferase (EC 2.7.4.8), encoded by ENW84779.1.
- H2O + XMP => Xanthosine + Phosphate in the cytosol. Xanthosine 5'-phosphate phosphohydrolase (EC 3.1.3.5), encoded by ENW83048.1 or ENW78546.1.
- XTP + H2O => XMP + PPi + 2 H+ in the cytosol. XTP pyrophosphohydrolase (EC 3.6.1.-, 3.6.1.19, 3.6.1.66), encoded by ENW84874.1.
- Guanosine 3',5'-bis(diphosphate) + H2O => PPi + GDP in the cytosol. guanosine-3',5'-bis(diphosphate) 3'-diphosphohydrolase (EC 3.1.7.2), encoded by ENW82315.1 or ENW84781.1.
- ATP + AMP + H+ <=> 2 ADP in the cytosol. ATP:AMP phosphotransferase (EC 2.7.4.3), encoded by ENW83940.1.
- H2O + L-Glutamine + PRPP => 5-Phosphoribosylamine + PPi + L-Glutamate + H+ in the cytosol. 5-phosphoribosylamine:diphosphate phospho-alpha-D-ribosyltransferase (glutamate-amidating) (EC 2.4.2.14), encoded by ENW81517.1.
- ATP + Glycine + 5-Phosphoribosylamine => ADP + Phosphate + H+ + GAR in the cytosol. 5-Phospho-D-ribosylamine:glycine ligase (ADP-forming) (EC 6.3.4.13), encoded by ENW80424.1.
- ATP + GDP <=> ADP + GTP in the cytosol. ATP:GDP phosphotransferase (EC 2.7.4.6), encoded by ENW80322.1.
- H2O + AMP => Adenosine + Phosphate in the cytosol. Adenosine 5'-monophosphate phosphohydrolase (EC 3.1.3.5), encoded by ENW83048.1.
- H2O + H+ + Adenosine => NH3 + Inosine in the cytosol. Adenosine aminohydrolase (EC 3.5.4.4), encoded by ENW81642.1.
- AppppA + H2O => 2 ADP in the cytosol. P1,P4-bis(5'-adenosyl)-tetraphosphate nucleotidebisphosphohydrolase (EC 3.6.1.41), encoded by ENW80326.1.
- Guanine + PRPP => PPi + H+ + GMP in the cytosol. GMP:diphosphate 5-phospho-alpha-D-ribosyltransferase (EC 2.4.2.22, 2.4.2.7, 2.4.2.8), encoded by ENW83364.1.
- IDP + ATP <=> ADP + ITP in the cytosol. ATP:IDP phosphotransferase (EC 2.7.4.6), encoded by ENW80322.1.
- ITP + H2O => PPi + 2 H+ + IMP in the cytosol. Inosine 5'-triphosphate pyrophosphohydrolase (EC 3.6.1.-, 3.6.1.19, 3.6.1.8), encoded by ENW84874.1.
- ADPribose + H2O => AMP + 2 H+ + ribose-5-phosphate in the cytosol. ADPribose ribophosphohydrolase (EC 3.6.1.-, 3.6.1.13, 3.6.1.21), encoded by ENW79372.1.
- ADP + trdrd => H2O + dADP + trdox in the cytosol. 2'-Deoxyadenosine 5'-diphosphate:oxidized-thioredoxin 2'-oxidoreductase (EC 1.17.4.1), encoded by ENW83405.1 or ENW83402.1.
- dAMP + ATP + H+ <=> ADP + dADP in the cytosol. ATP:dAMP phosphotransferase (EC 2.7.4.11, 2.7.4.3), encoded by ENW83940.1.
- ATP + dADP <=> ADP + dATP in the cytosol. ATP:dADP phosphotransferase (EC 2.7.4.6), encoded by ENW80322.1.
- ATP + Sulfate => PPi + APS in the cytosol. ATP:sulfate adenylyltransferase (EC 2.7.7.4), encoded by ENW83837.1 or ENW83836.1.
- ATP + APS => 3-phosphoadenylylsulfate + ADP + H+ in the cytosol. ATP:adenylylsulfate 3'-phosphotransferase (EC 2.7.1.25), encoded by ENW83836.1.
- ATP + GTP => Guanosine 5'-triphosphate,3'-diphosphate + AMP + 2 H+ in the cytosol. ATP:GTP 3'-diphosphotransferase (EC 2.7.6.5), encoded by ENW78514.1 or ENW84781.1.
- ATP => PPi + H+ + cAMP in the cytosol. ATP diphosphate-lyase (cyclizing; 3',5'-cyclic-AMP-forming) (EC 4.6.1.1), encoded by ENW83973.1.
- cAMP + H2O <=> AMP + H+ in the cytosol. Adenosine 3',5'-phosphate 5'-nucleotidohydrolase (EC 3.1.4.17, 3.1.4.53), encoded by ENW79373.1.
- H2O + GTP => Phosphate + GDP + H+ in the cytosol. GTP phosphohydrolase (vesicle-releasing) (EC 3.6.1.15, 3.6.1.5, 3.6.5.1), encoded by ENW78494.1.
- H2O + dAMP => Phosphate + Deoxyadenosine in the cytosol. 2'-Deoxyadenosine 5'-monophosphate phosphohydrolase (EC 3.1.3.5), encoded by ENW78546.1 or ENW83048.1.
- H2O + H+ + Deoxyadenosine => Deoxyinosine + NH3 in the cytosol. Deoxyadenosine aminohydrolase (EC 3.5.4.4), encoded by ENW81642.1.
- H2O + GTP => PPi + 2 H+ + GMP in the cytosol. GTP diphosphohydrolase (diphosphate-forming) (EC 3.6.1.19, 3.6.1.8), encoded by ENW78520.1.
- GDP + trdrd => H2O + dGDP + trdox in the cytosol. 2'-Deoxyguanosine 5'-diphosphate:oxidized-thioredoxin 2'-oxidoreductase (EC 1.17.4.1), encoded by ENW78545.1 or ENW83405.1 or ENW83402.1.
- ATP + H+ + dGMP <=> dGDP + ADP in the cytosol. ATP:(d)GMP phosphotransferase (EC 2.7.4.12, 2.7.4.8), encoded by ENW84779.1.
- ATP + dGDP <=> dGTP + ADP in the cytosol. ATP:dGDP phosphotransferase (EC 2.7.4.6), encoded by ENW80322.1.
- H2O + dGTP => PPi + 2 H+ + dGMP in the cytosol. 2'-Deoxyguanosine 5'-triphosphate diphosphohydrolase (EC 3.6.1.-, 3.6.1.19), encoded by ENW78520.1.
- dGMP + H2O => Deoxyguanosine + Phosphate in the cytosol. 2'-Deoxyguanosine 5'-monophosphate phosphohydrolase (EC 3.1.3.5), encoded by ENW78546.1 or ENW83048.1.
- H2O + ATP => PPi + AMP + 2 H+ in the cytosol. ATP diphosphohydrolase (diphosphate-forming) (EC 3.6.1.8), encoded by ENW82378.1 or ENW78520.1.
- 5-Hydroxyisourate + H2O => 5-Hydroxy-2-oxo-4-ureido-2,5-dihydro-1H-imidazole-5-carboxylate + H+ in the cytosol. 5-Hydroxyisourate amidohydrolase (EC 3.5.2.17), encoded by ENW83982.1.
- 5-Hydroxy-2-oxo-4-ureido-2,5-dihydro-1H-imidazole-5-carboxylate => (R)-Allantoin + CO2 in the cytosol. rxn04457, no gene assigned.
- H2O + H+ + Guanine => NH3 + XAN in the cytosol. Guanine aminohydrolase (EC 3.5.4.3), encoded by ENW83362.1.
- PRPP + XAN => PPi + H+ + XMP in the cytosol. XMP:pyrophosphate phosphoribosyltransferase (EC 2.4.2.22, 2.4.2.8), encoded by ENW79608.1.
- dIDP + ATP <=> ADP + dITP in the cytosol. ATP:dIDP phosphotransferase (EC 2.7.4.6), encoded by ENW80322.1.
- dITP + H2O => dIMP + PPi + 2 H+ in the cytosol. 2'-Deoxyinosine-5'-triphosphate pyrophosphohydrolase (EC 3.6.1.-, 3.6.1.19), encoded by ENW84874.1.